One subsystem of AGORA2 Escherichia coli 99 0670, a genome-scale metabolic model of Escherichia coli 99 0670, version 2.01: 21 reactions and 23 genes.

reaction | equation | compartment | EC | gene rule | PMID
acetyl-CoA C-acyltransferase (butanoyl-CoA) (r) | Acetyl-CoA + Butanoyl-CoA <=> 3-Oxohexanoyl-CoA + CoA | cytosol | 2.3.1.16 | (BC77_RS01895 or WP_000438736.1 or WP_000531969.1 or BC77_RS09255) or (BC77_RS01895 or WP_000656027.1 or BC77_RS06735 or BC77_RS09255) | -
acetyl-CoA C-acyltransferase (hexanoyl-CoA) (r) | Acetyl-CoA + Hexanoyl-CoA (n-C6:0CoA) <=> 3-Oxooctanoyl-CoA + CoA | cytosol | 2.3.1.16 | BC77_RS09255 or WP_000531969.1 or WP_000438736.1 or BC77_RS01895 | -
acetyl-CoA C-acyltransferase (octanoyl-CoA) (r) | Acetyl-CoA + Octanoyl-CoA (n-C8:0CoA) <=> 3-Oxodecanoyl-CoA + CoA | cytosol | 2.3.1.16 | BC77_RS01895 or WP_000438736.1 or BC77_RS09255 or WP_000531969.1 | -
acetyl-CoA C-acyltransferase (decanoyl-CoA) (r) | Acetyl-CoA + Decanoyl-CoA (n-C10:0CoA) <=> 3-Oxododecanoyl-CoA + CoA | cytosol | 2.3.1.16 | BC77_RS01895 or WP_000438736.1 or BC77_RS09255 or WP_000531969.1 | -
acetyl-CoA C-acyltransferase (dodecanoyl-CoA) (r) | Acetyl-CoA + Dodecanoyl-CoA (n-C12:0CoA) <=> 3-Oxotetradecanoyl-CoA + CoA | cytosol | 2.3.1.16 | BC77_RS09255 or WP_000531969.1 or WP_000438736.1 or BC77_RS01895 | -
acetyl-CoA C-acyltransferase (tetradecanoyl-CoA) (r) | Acetyl-CoA + Tetradecanoyl-CoA (n-C14:0CoA) <=> 3-oxopalmitoyl-CoA(4-) + CoA | cytosol | 2.3.1.16 | BC77_RS01895 or WP_000438736.1 or BC77_RS09255 or WP_000531969.1 | -
O-Acylcarnitine acylhydrolase | H2O + O-Acylcarnitine <=> R total + L-Carnitine + H+ | cytosol | - | WP_000815433.1 or BC77_RS18790 | -
crotonobetainyl-CoA: carnitine CoA transferase | L-Carnitine + crotonobetainyl-CoA <=> L-Carnitinyl-CoA + crotonobetaine | cytosol | 2.8.3.21 | BC77_RS22490 | -
Butyrobetainyl-CoA conversion to crotonobetainyl-CoA | gamma-butyrobetainyl-CoA + NAD+ <=> crotonobetainyl-CoA + H+ + NADH | cytosol | - | - | -
Acylcoa Hydrolase, Cis, Cis-11, 14-Eicosadienoyl Coenzyme A | cis,cis-11,14-eicosadienoyl-CoA + H2O => CoA + Cis,Cis-11,14-Eicosadienoic Acid + H+ | cytosol | - | BC77_RS20755 or BC77_RS10145 | -
(13Z,16Z)-Docosadi-13,16-enoyl-CoA hydrolase | (13Z,16Z)-Docosadi-13,16-enoyl-CoA + H2O <=> CoA + 13,16-Docosadienoic acid + 2 H+ | cytosol | - | BC77_RS20755 or BC77_RS10145 | -
fatty-acyl-ACP hydrolase | H2O + Octanoyl-ACP (n-C8:0ACP) => acyl carrier protein + H+ + octanoate (n-C8:0) | cytosol | 3.1.2.21 | BC77_RS20755 or BC77_RS10145 | -
Acetyl Coenzyme A Acp Transacylase | acyl carrier protein + Acetyl-CoA <=> Acetyl-ACP + CoA | cytosol | 2.3.1.38 | (BC77_RS15965 or BC77_RS16310) and BC77_RS15985 | -
fatty-acyl-ACP hydrolase | Decanoyl-ACP (n-C10:0ACP) + H2O <=> acyl carrier protein + caprate + H+ | cytosol | - | BC77_RS20755 or BC77_RS10145 | -
Malonyl Coenzyme A-Acp Transacylase | acyl carrier protein + Malonyl-CoA <=> CoA + Malonyl-[acyl-carrier protein] | cytosol | 2.3.1.85 | BC77_RS27815 or BC77_RS15980 or BC77_RS16305 | -
(3S)-3-Hydroxyacyl-CoA:NAD+ oxidoreductase | (S)-3-Hydroxyacyl-CoA + NAD+ <=> 3-Oxoacyl-CoA + H+ + NADH | cytosol | - | BC77_RS01890 or BC77_RS09260 | -
Palmitoyl Coenzyme A Hydrolase | clupanodonyl CoA + H2O => clupanodonic acid + CoA + H+ | cytosol | 3.1.2.2 | BC77_RS20755 or BC77_RS10145 | -
Palmitoyl Coenzyme A Hydrolase | 11Z,14Z,17Z-Eicosatrienoyl Coenzyme A + H2O => 11,14,17-Eicosatrienoic acid + CoA + H+ | cytosol | 3.1.2.2 | BC77_RS20755 or BC77_RS10145 | -
Palmitoyl Coenzyme A Hydrolase | adrenyl coenzyme A + H2O => adrenic acid + CoA + H+ | cytosol | 3.1.2.2 | BC77_RS20755 or BC77_RS10145 | -
Palmitoyl-CoA:retinol O-acyltransferase | O2 + Palmitoyl-CoA (n-C16:0CoA) + All-trans-Retinol => Retinyl Palmitate + CoA + H2O | cytosol | - | WP_000582946.1 or BC77_RS09470 or WP_000086716.1 | -
(5-Glutamyl)-Peptide:Amino-Acid 5-Glutamyltransferase Arachidonic Acid Metabolism | H2O + leukotriene C4(2-) <=> L-glutamate + Leukotriene D4 | cytosol | 3.4.19.14 | WP_000568414.1 | -

Subsystem: Fatty acid oxidation